One subsystem of SRR9220299.asm1 (Gibbons-Lab/2021_microbiome_course_data), a genome-scale metabolic model of an organism or community that the file does not name: 3 reactions and 2 genes.
The model file names no subsystems; reactions are grouped by the subsystem or pathway that their identifiers have in BiGG, VMH, KEGG or MetaCyc, so a group may be only a fragment of its pathway.

1. Myo Inositol 1 phosphate synthase, EC 5.5.1.4
   D-Glucose 6-phosphate → 1D-myo-Inositol 1-phosphate  (cytosol)
   Genes: k141_12_2
   MetaNetX MNXR101571

2. 1D-myo-inositol-3-phosphate lyase (isomerizing), EC 5.5.1.4
   D-Glucose 6-phosphate ⇌ 1D-myo-Inositol 3-phosphate  (cytosol)
   Rhea 10716, 10717; KEGG R07324; MetaNetX MNXR101575

3. 1D-myo-Inositol 3-phosphate phosphohydrolase, EC 3.1.3.25
   H2O + 1D-myo-Inositol 3-phosphate → Myo-Inositol + Phosphate  (cytosol)
   Genes: k141_207_19
   Rhea 30739, 30740; KEGG R01187; MetaNetX MNXR101574

Subsystem: Inositol phosphate metabolism